One subsystem of ecKmarx (ecModels, model), a genome-scale metabolic model of an organism that the file does not name: 26 reactions and 13 genes.

1. NAD+ glycohydrolase, EC 3.2.2.5, 3.2.2.6
   H2O + NAD => ADP-ribose + H+ + nicotinamide  (cytoplasm)

2. Nicotinamide amidohydrolase, EC 3.5.1.19
   H2O + nicotinamide => ammonium + nicotinate  (cytoplasm)
   Genes: PNC1 [KLMA_40268]

3. Nicotinate D-ribonucleotide:diphosphate phosphoribosyltransferase (No1)
   H+ + nicotinate + PRPP + 0.0011111 prot_W0TAZ2 => diphosphate + nicotinic acid D-ribonucleotide  (cytoplasm)
   Genes: NPT1 [KLMA_20811]

4. ATP:nicotinamide-nucleotide adenylyltransferase, EC 2.7.7.1, 2.7.7.18
   ATP + 4 H+ + nicotinic acid D-ribonucleotide => deamido-NAD(+) + diphosphate  (cytoplasm)
   Genes: NMA1 [KLMA_40046]

5. Deamino-NAD+ nucleotidohydrolase, EC 3.6.1.9, 3.6.1.22
   deamido-NAD(+) + H2O => AMP + 5 H+ + nicotinic acid D-ribonucleotide  (cytoplasm)
   Genes: NPP1 [KLMA_10559] or NPY1 [KLMA_10640]

6. Nicotinate D-ribonucleotide phosphohydrolase (arm)
   H2O + nicotinic acid D-ribonucleotide => pmet_r_0967  (cytoplasm)
   Genes: ISN1 [KLMA_30643] or SDT1 [KLMA_30679]

7. Nicotinate D-ribonucleotide phosphohydrolase (No1)
   2.9869e-06 prot_W0TA80 + pmet_r_0967 => nicotinate D-ribonucleoside + phosphate  (cytoplasm)
   Genes: ISN1 [KLMA_30643]

8. ATP[c]+nicotinate D-ribonucleoside[c]=>ADP[c]+nicotinic acid D-ribonucleotide[c], EC 2.7.1.-
   ATP + nicotinate D-ribonucleoside => ADP + H+ + nicotinic acid D-ribonucleotide  (cytoplasm)
   Genes: NRK1 [KLMA_60261]

9. Nicotinate D-ribonucleotide:diphosphate phosphoribosyltransferase (reversible) (No1)
   diphosphate + nicotinic acid D-ribonucleotide + 0.0007716 prot_W0TAZ2 => H+ + nicotinate + PRPP  (cytoplasm)
   Genes: NPT1 [KLMA_20811]

10. Nicotinate D-ribonucleoside:orthophosphate ribosyltransferase (No1)
   alpha-D-ribose 1-phosphate + H+ + nicotinate + 2.3148e-06 prot_W0TEM5 => nicotinate D-ribonucleoside + phosphate  (cytoplasm)
   Genes: PNP1 [KLMA_70249]

11. H2O[c]+nicotinate D-ribonucleoside[c] => D-ribose[c]+H+[c]+nicotinate[c]
   H2O + nicotinate D-ribonucleoside => D-ribose + H+ + nicotinate  (cytoplasm)
   Genes: URH1 [KLMA_10297]

12. Nicotinate D-ribonucleoside:orthophosphate ribosyltransferase (reversible) (No1)
   nicotinate D-ribonucleoside + phosphate + 4.9603e-06 prot_W0TEM5 => alpha-D-ribose 1-phosphate + H+ + nicotinate  (cytoplasm)
   Genes: PNP1 [KLMA_70249]

13. N-Ribosylnicotinamide:orthophosphate ribosyltransferase (reversible) (No1)
   alpha-D-ribose 1-phosphate + H+ + nicotinamide + 2.3148e-06 prot_W0TEM5 => nicotinamide ribose + phosphate  (cytoplasm)
   Genes: PNP1 [KLMA_70249]

14. N-ribosylnicotinamide ribohydrolase, EC 3.2.2.1
   H2O + nicotinamide ribose => D-ribose + H+ + nicotinamide  (cytoplasm)
   Genes: URH1 [KLMA_10297]

15. ATP:N-ribosylnicotinamide 5'-phosphotransferase, EC 2.7.1.22
   ATP + nicotinamide ribose => ADP + H+ + NMN  (cytoplasm)
   Genes: NRK1 [KLMA_60261]

16. ATP:nicotinamide-nucleotide adenylyltransferase, EC 2.7.7.1, 2.7.7.18
   ATP + H+ + NMN => diphosphate + NAD  (cytoplasm)
   Genes: NMA1 [KLMA_40046]

17. Nicotinamide ribonucleotide phosphohydrolase (arm)
   H2O + NMN => pmet_r_0963  (cytoplasm)
   Genes: ISN1 [KLMA_30643] or SDT1 [KLMA_30679]

18. Nicotinamide ribonucleotide phosphohydrolase (No1)
   6.3131e-05 prot_W0TA80 + pmet_r_0963 => nicotinamide ribose + phosphate  (cytoplasm)
   Genes: ISN1 [KLMA_30643]

19. N-Ribosylnicotinamide:orthophosphate ribosyltransferase (No1)
   nicotinamide ribose + phosphate + 4.9603e-06 prot_W0TEM5 => alpha-D-ribose 1-phosphate + H+ + nicotinamide  (cytoplasm)
   Genes: PNP1 [KLMA_70249]

20. Nicotinamide ribonucleotide phosphohydrolase (No2)
   6.3131e-05 prot_W0TCZ9 + pmet_r_0963 => nicotinamide ribose + phosphate  (cytoplasm)
   Genes: SDT1 [KLMA_30679]

21. Nicotinate D-ribonucleotide phosphohydrolase (No2)
   2.9869e-06 prot_W0TCZ9 + pmet_r_0967 => nicotinate D-ribonucleoside + phosphate  (cytoplasm)
   Genes: SDT1 [KLMA_30679]

22. deamido-NAD+:ammonia ligase (AMP-forming) (No1)
   ammonium + ATP + deamido-NAD(+) + 9.5785e-05 prot_W0TDW1 => AMP + diphosphate + 4 H+ + NAD  (cytoplasm)
   Genes: QNS1 [KLMA_50347]

23. Deamido-NAD+:L-glutamine amido-ligase (AMP-forming) (No1)
   ATP + deamido-NAD(+) + H2O + L-glutamine + 4.3403e-05 prot_W0TDW1 => AMP + diphosphate + 4 H+ + L-glutamate + NAD  (cytoplasm)
   Genes: QNS1 [KLMA_50347]

24. NAD+ phosphohydrolase, EC 3.6.1.9, 3.6.1.22
   H2O + NAD => AMP + 2 H+ + NMN  (cytoplasm)
   Genes: NPP1 [KLMA_10559] or NPY1 [KLMA_10640]

25. ATP:NAD+ 2'-phosphotransferase, EC 2.7.1.23
   ATP + NAD => ADP + H+ + NADP(+)  (cytoplasm)
   Genes: KLMA_30282

26. NADP+ 2'-phosphohydrolase, EC 3.1.3.-
   H2O + NADP(+) => NAD + phosphate  (cytoplasm)
   Genes: YMR1 [KLMA_70102]

Genes: YMR1, NPP1, NPY1, KLMA_30282, NMA1, PNC1, URH1, NRK1, QNS1, NPT1, PNP1, ISN1, SDT1

Subsystem: Nicotinate and nicotinamide metabolism